# Cardiolipin Biosynthesis CL(10:0/i-17:0/18:0/i-24:0) (SMP0181907, PW183599)

Organism: Homo sapiens
Category: Metabolite Pathway / Metabolic

## Description
Cardiolipin (CL) is an important component of the inner mitochondrial membrane where it constitutes about 20% of the total lipid composition. It is essential for the optimal function of numerous enzymes that are involved in mitochondrial energy metabolism (Wikipedia). Cardiolipin biosynthesis occurs mainly in the mitochondria, but there also exists an alternative synthesis route for CDP-diacylglycerol that takes place in the endoplasmic reticulum. This second route may supplement this pathway. All membrane-localized enzymes are coloured dark green in the image. First, dihydroxyacetone phosphate (or glycerone phosphate) from glycolysis is used by the cytosolic enzyme glycerol-3-phosphate dehydrogenase [NAD(+)] to synthesize sn-glycerol 3-phosphate. Second, the mitochondrial outer membrane enzyme glycerol-3-phosphate acyltransferase esterifies an acyl-group to the sn-1 position of sn-glycerol 3-phosphate to form 1-acyl-sn-glycerol 3-phosphate (lysophosphatidic acid or LPA). Third, the enzyme 1-acyl-sn-glycerol-3-phosphate acyltransferase converts LPA into phosphatidic acid (PA or 1,2-diacyl-sn-glycerol 3-phosphate) by esterifying an acyl-group to the sn-2 position of the glycerol backbone. PA is then transferred to the inner mitochondrial membrane to continue cardiolipin synthesis. Fourth, magnesium-dependent phosphatidate cytidylyltransferase catalyzes the conversion of PA into CDP-diacylglycerol. Fifth, CDP-diacylglycerol--glycerol-3-phosphate 3-phosphatidyltransferase synthesizes phosphatidylglycerophosphate (PGP). Sixth, phosphatidylglycerophosphatase and protein-tyrosine phosphatase dephosphorylates PGP to form phosphatidylglycerol (PG). Last, cardiolipin synthase catalyzes the synthesis of cardiolipin by transferring a phosphatidyl group from a second CDP-diacylglycerol to PG. It requires a divalent metal cation cofactor.

## References
PMID 16678169, PMID 21173190, PMID 22409430, PMID 18238778, PMID 16460752, PMID 24549054, PMID 7772607, PMID 14702039, PMID 17974005